De Novo Triacylglycerol Biosynthesis TG(15:0/20:2(11Z,14Z)/20:1(11Z)) (SMP0032659, PW033559)

Organism: Homo sapiens
Category: Metabolite Pathway / Metabolic

Reactions
1. NADH + Dihydroxyacetone phosphate + Hydrogen Ion => NAD + Glycerol 3-phosphate; enzyme: Glycerol-3-phosphate dehydrogenase [NAD(+)], cytoplasmic (GPD1)
2. Pentadecanoyl-CoA + Glycerol 3-phosphate => Coenzyme A + LPA(15:0/0:0); enzyme: Glycerol-3-phosphate acyltransferase 1, mitochondrial (GPAM)
3. LPA(15:0/0:0) + Eicosadienoyl-CoA => Coenzyme A + PA(15:0/20:2(11Z,14Z)); enzyme: 1-acyl-sn-glycerol-3-phosphate acyltransferase alpha (AGPAT1)
4. Water + PA(15:0/20:2(11Z,14Z)) => DG(15:0/20:2(11Z,14Z)/0:0) + Phosphate; enzyme: Phosphatidate phosphatase LPIN1 (LPIN1)
5. DG(15:0/20:2(11Z,14Z)/0:0) + Gondoyl-CoA => Coenzyme A + TG(15:0/20:2(11Z,14Z)/20:1(11Z)); enzyme: Diacylglycerol O-acyltransferase 1 (DGAT1)

Linked pathways
Glycolysis via Dihydroxyacetone phosphate

Proteins
Glycerol-3-phosphate acyltransferase 1, mitochondrial (GPAM, Q9HCL2); Glycerol-3-phosphate dehydrogenase [NAD(+)], cytoplasmic (GPD1, P21695); 1-acyl-sn-glycerol-3-phosphate acyltransferase alpha (AGPAT1, Q99943); Diacylglycerol O-acyltransferase 1 (DGAT1, O75907); Phosphatidate phosphatase LPIN1 (LPIN1, Q14693)

Metabolites
Coenzyme A; DG(15:0/20:2(11Z,14Z)/0:0); Dihydroxyacetone phosphate; Eicosadienoyl-CoA; Glycerol 3-phosphate; Gondoyl-CoA; Hydrogen Ion; LPA(15:0/0:0); NAD; NADH; PA(15:0/20:2(11Z,14Z)); Pentadecanoyl-CoA; Phosphate; TG(15:0/20:2(11Z,14Z)/20:1(11Z)); Water

Summary
A triglyceride (TG, triacylglycerol, TAG, or triacylglyceride) is an ester derived from glycerol and three fatty acids. Triglycerides are the main constituents of body fat in humans and other animals, as well as vegetable fat. They are also present in the blood to enable the bidirectional transference of adipose fat and blood glucose from the liver, and are a major component of human skin oils. (Wikipedia) De novo biosynthesis of triglycerides is also known as the phosphatidic acid pathway, and it is mainly associated with the liver and adipose tissue. All membrane-localized enzymes are coloured dark green in the image. First, dihydroxyacetone phosphate (or glycerone phosphate) from glycolysis is used by the cytosolic enzyme glycerol-3-phosphate dehydrogenase [NAD(+)] to synthesize sn-glycerol 3-phosphate. Second, the mitochondrial outer membrane enzyme glycerol-3-phosphate acyltransferase esterifies an acyl-group to the sn-1 position of sn-glycerol 3-phosphate to form 1-acyl-sn-glycerol 3-phosphate (lysophosphatidic acid or LPA). The next three steps are localized to the endoplasmic reticulum membrane. The enzyme 1-acyl-sn-glycerol-3-phosphate acyltransferase converts LPA into phosphatidic acid (1,2-diacyl-sn-glycerol 3-phosphate) by esterifying an acyl-group to the sn-2 position of the glycerol backbone. Next, magnesium-dependent phosphatidate phosphatase catalyzes the conversion of phosphatidic acid into diacylglycerol. Last, the enzyme diacylglycerol O-acyltransferase synthesizes triacylglycerol from diacylglycerol and a fatty acyl-CoA.

References
PMID 18238778, PMID 21873652, PMID 16214399, PMID 8944226, PMID 24549054, PMID 7772607, PMID 14702039, PMID 17974005